Organism: Saccharomyces cerevisiae
Category: Metabolite Pathway / Metabolic

## Description
The biosynthesis of cardiolipin (CL) begins in the endoplasmic reticulum. Glycerone phosphate interacts with an NADPH resulting in the release of NADP and glycerol 3-phosphate. Glycerol 3-phosphate reacts with glycerol-3-phosphate O-acyltransferase resulting in the release of 1-acyl-sn-glycerol 3-phosphate (lysophosphatidic acid or LysoPA). The resulting compound reacts with an acyl-CoA via lysophosphatidate acyltransferase, resulting in the release of a phosphatidic acid (PA or 1,2-diacyl-sn-glycerol 3-phosphate). Phosphatidic acid is transported to the mitochondrial outer membrane. Once in, it gets transported into the mitochondrial inner membrane. The phosphatidic acid reacts with cytidine triphosphate through a phosphatidate cytidyltransferase resulting in the release of a CDP-diacylglycerol (CDP-DG). The resulting compound reacts with a glycerol 3-phosphate through a CDP-diacylglycerol-glycerol-3-phosphate 3-phosphatidyltransferase resulting in the release of cytidine monophosphate and phosphatidylglycerophosphate (PGP). PGP reacts with phosphatidylglycerophosphatase GEP4 resulting in the release of phosphatidylglycerol (PG). PG reacts with a CDP-DG through a cardiolipin synthase resulting in the release of CL and cytidine monophosphate. Cardiolipin remodelling begins with the removal of an acyl chain to form 1-monolysocardiolipin (1-MLCL) via the lipase Cld1p. This is followed by the enzyme Taz1p transferring an acyl chain from a phospholipid (e.g. phosphatidylcholine) to reform cardiolipin.

## Steps
1. Hydrogen Ion + Glycerone phosphate + NADPH => NADP + Glycerol 3-phosphate
2. (2E)-Hexadecenoyl-CoA + Glycerol 3-phosphate => Coenzyme A + 1-palmitoylglycerol 3-phosphate; catalyst: Glycerol-3-phosphate O-acyltransferase (GPT2, SCT1)
3. Palmityl-CoA + 1-palmitoylglycerol 3-phosphate => Coenzyme A + PA(14:1(9Z)/14:1(9Z)); catalyst: oleoyl-CoA: lysophosphatidate acyltransferase (LOA1, ALE1, TGL4, SLC1, TGL5)
4. Transport: PA(14:1(9Z)/14:1(9Z)) [Mitochondrial Outer Membrane] => PA(14:1(9Z)/14:1(9Z)) [Inner Membrane]; transporter: Ups1/Mdm35p heterodimer (UPS1, MDM35)
5. Transport: PA(14:1(9Z)/14:1(9Z)) [Endoplasmic Reticulum] => PA(14:1(9Z)/14:1(9Z)) [Mitochondrial Outer Membrane]; transporter: ERMES COMPLEX (MMM1, MDM12, MDM10, MDM34)
6. Cytidine triphosphate + Hydrogen Ion + PA(14:1(9Z)/14:1(9Z)) => CDP-DG(14:1(9Z)/14:1(9Z)) + Pyrophosphate; catalyst: Phosphatidate cytidylyltransferase (CDS1, TAM41); EC 2.7.7.41
7. CDP-DG(14:1(9Z)/14:1(9Z)) + Glycerol 3-phosphate => Cytidine monophosphate + PGP(16:0/16:0) + Hydrogen Ion; catalyst: CDP-diacylglycerol--glycerol-3-phosphate 3-phosphatidyltransferase (PGS1); EC 2.7.8.5
8. Water + PGP(16:0/16:0) => PG(16:0/16:0) + Phosphate; catalyst: Phosphatidylglycerophosphatase GEP4, mitochondrial (GEP4); EC 3.1.3.27
9. PG(16:0/16:0) + CDP-DG(18:1(9Z)/20:1(11Z)) => Cytidine monophosphate + Hydrogen Ion + CL(14:1(9Z)/14:1(9Z)/18:1(9Z)/20:1(11Z)); catalyst: Cardiolipin synthase (CMP-forming) (CRD1); EC 2.7.8.41
10. CL(14:1(9Z)/14:1(9Z)/18:1(9Z)/20:1(11Z)) => CL(14:1(9Z)/14:1(9Z)/18:1(9Z)/20:1(11Z)) (the change is not specified)
11. CL(14:1(9Z)/14:1(9Z)/18:1(9Z)/20:1(11Z)) => 1-MLCL(0:0/16:0/16:0/16:0); catalyst: lipase Cldp1 (CENPK1137D_3078)
12. 1-MLCL(0:0/16:0/16:0/16:0) => 2-MLCL(16:0/16:0/16:0/0:0)
13. 2-MLCL(16:0/16:0/16:0/0:0) => 2-MLCL(16:0/16:0/16:0/0:0) (the change is not specified)
14. 2-MLCL(16:0/16:0/16:0/0:0) => CL(14:1(9Z)/14:1(9Z)/18:1(9Z)/20:1(11Z)); catalyst: transacylase Taz1p (CENPK1137D_1833)

## Proteins
Glycerol-3-phosphate O-acyltransferase 2 (GPT2, P36148); Glycerol-3-phosphate O-acyltransferase 1 (SCT1, P32784); acyl-CoA:lyso-phospholipid acyltransferase (ALE1, Q08548); Probable 1-acyl-sn-glycerol-3-phosphate acyltransferase (SLC1, P33333); Lipase 4 (TGL4, P36165); Lysophosphatidic acid:oleoyl-CoA acyltransferase 1 (LOA1, Q06508); Lipase 5 (TGL5, Q12043); CDP-diacylglycerol--glycerol-3-phosphate 3-phosphatidyltransferase (PGS1, P25578); Phosphatidate cytidylyltransferase, mitochondrial (TAM41, P53230); Phosphatidylglycerophosphatase GEP4, mitochondrial (GEP4, P38812); Protein UPS1, mitochondrial (UPS1, Q05776); Mitochondrial distribution and morphology protein 34 (MDM34, P53083); Phosphatidate cytidylyltransferase (CDS1, P38221); Mitochondrial distribution and morphology protein 35 (MDM35, O60200); Maintenance of mitochondrial morphology protein 1 (MMM1, P41800); Mitochondrial distribution and morphology protein 10 (MDM10, P18409); Mitochondrial distribution and morphology protein 12 (MDM12, Q92328); Cardiolipin synthase (CMP-forming) (CRD1, Q07560); lipase Cldp1 (CENPK1137D_3078, N1P9W4); transacylase Taz1p (CENPK1137D_1833, N1NWI7)

## Metabolites
(2E)-Hexadecenoyl-CoA; 1-MLCL(0:0/16:0/16:0/16:0); 1-palmitoylglycerol 3-phosphate; 2-MLCL(16:0/16:0/16:0/0:0); CDP-DG(14:1(9Z)/14:1(9Z)); CDP-DG(18:1(9Z)/20:1(11Z)); CL(14:1(9Z)/14:1(9Z)/18:1(9Z)/20:1(11Z)); Coenzyme A; Cytidine monophosphate; Cytidine triphosphate; Glycerol 3-phosphate; Glycerone phosphate; Hydrogen Ion; NADP; NADPH; PA(14:1(9Z)/14:1(9Z)); PG(16:0/16:0); PGP(16:0/16:0); Palmityl-CoA; Phosphate; Pyrophosphate; Water

## References
PMID 8196651, PMID 7961476, PMID 15210723, PMID 7476212, PMID 8789261, PMID 9169874, PMID 11544256, PMID 8196765, PMID 24374639, PMID 7608137, PMID 1332308, PMID 8972579, PMID 8203164

Pathway: Cardiolipin Biosynthesis CL(14:1(9Z)/14:1(9Z)/18:1(9Z)/20:1(11Z)) (SMP0009814, PW010672)